A KEGG organism pathway
Organism: Candidatus Kinetoplastidibacterium crithidiae (ex Angomonas deanei ATCC 30255) (Prokaryotes > Bacteria > Betaproteobacteria > Kinetoplastidibacterium)
Derived from the reference map by orthology, which does not show that the pathway is active here.

Reactions
* L-Glutamine => Ammonia + L-Glutamate. L-Glutamine + H2O <=> L-Glutamate + Ammonia (R00256, EC 6.3.5.5). Catalysed by carbamoyl-phosphate synthase large subunit: carB (CKCE_0755); carbamoyl-phosphate synthase small subunit: carA (CKCE_0754).
* L-Glutamine => Carbamoyl phosphate. 2 ATP + L-Glutamine + HCO3- + H2O <=> 2 ADP + Orthophosphate + L-Glutamate + Carbamoyl phosphate (R00575, EC 6.3.5.5). Catalysed by carbamoyl-phosphate synthase large subunit: carB; carbamoyl-phosphate synthase small subunit: carA.
* L-Glutamine => D-Glucosamine 6-phosphate. L-Glutamine + D-Fructose 6-phosphate <=> L-Glutamate + D-Glucosamine 6-phosphate (R00768, EC 2.6.1.16). Catalysed by glutamine---fructose-6-phosphate transaminase (isomerizing): glmS (CKCE_0646).
* L-Glutamine => 5-Phosphoribosylamine. 5-Phosphoribosylamine + Diphosphate + L-Glutamate <=> L-Glutamine + 5-Phospho-alpha-D-ribose 1-diphosphate + H2O (R01072, EC 2.4.2.14). Catalysed by amidophosphoribosyltransferase: purF (CKCE_0311).
* L-Aspartate => N6-(1,2-Dicarboxyethyl)-AMP. GTP + IMP + L-Aspartate <=> GDP + Orthophosphate + N6-(1,2-Dicarboxyethyl)-AMP (R01135, EC 6.3.4.4). Catalysed by adenylosuccinate synthase: adeK (CKCE_0235).
* N6-(1,2-Dicarboxyethyl)-AMP => Fumarate. N6-(1,2-Dicarboxyethyl)-AMP <=> Fumarate + AMP (R01083, EC 4.3.2.2). Catalysed by adenylosuccinate lyase: purB (CKCE_0261).
* L-Aspartate => N-Carbamoyl-L-aspartate. Carbamoyl phosphate + L-Aspartate <=> Orthophosphate + N-Carbamoyl-L-aspartate (R01397, EC 2.1.3.2). Catalysed by aspartate carbamoyltransferase catalytic subunit: pyrB (CKCE_0422).

Compounds on the reference map, across all species
Ammonia; Pyruvate; L-Glutamate; 2-Oxoglutarate; Oxaloacetate; L-Alanine; Succinate; L-Aspartate; L-Glutamine; Fumarate; L-Asparagine; Citrate; Carbamoyl phosphate; Succinate semialdehyde; 4-Aminobutanoate; D-Glucosamine 6-phosphate; D-Aspartate; N-Carbamoyl-L-aspartate; 2-Oxoglutaramate; N-Acetyl-L-aspartate; 2-Oxosuccinamate; 5-Phosphoribosylamine; N-(L-Arginino)succinate; N6-(1,2-Dicarboxyethyl)-AMP; (S)-1-Pyrroline-5-carboxylate; N-Acetylaspartylglutamate; beta-Citryl-L-glutamate; N-Acetylaspartylglutamylglutamate

Name of this pathway: Alanine, aspartate and glutamate metabolism - Candidatus Kinetoplastidibacterium crithidiae (ex Angomonas deanei ATCC 30255)
KEGG pathway kci00250
Class: Metabolism > Amino acid metabolism
